Xylene degradation in Methanococcoides burtonii (strain DSM 6242)
Subsystem of Path2Models BMID000000141503, a genome-scale metabolic model of Methanococcoides burtonii (strain DSM 6242). It holds 1 reaction and 1 gene.
The model assigns no subsystems; reactions are grouped by the KEGG pathway of their KEGG reaction, so a group may be only a fragment of its pathway. Arrows are two-way because the pipeline did not curate directions.

- H(+) + NADH(2-) + acetyl-CoA(4-) ⇌ CoA + acetaldehyde + NAD(+) in the intracellular. acetaldehyde:NAD+ oxidoreductase (CoA-acetylating) (EC 1.2.1.10), encoded by MetaCyc_GHBZ_1975_MONOMER.